PR_LR_Cellulose (itsamit/BovineGut): Glycerolipid metabolism
Organism: an organism or community that the file does not name
3 reactions and 5 genes.
The model file names no subsystems; reactions are grouped by the subsystem or pathway that their identifiers have in BiGG, VMH, KEGG or MetaCyc, so a group may be only a fragment of its pathway.

reaction | equation | compartment | EC | gene rule | PMID
glycerol NAD plus 2 oxidoreductase | NAD + Glycerol <=> Glycerone + NADH + H+ | c0lr | 1.1.1.6 | fig|6666666.1104740.peg.526 or fig|6666666.1104740.peg.526 | -
ATP:glycerone phosphotransferase | ATP + Glycerone <=> ADP + H+ + Glycerone-phosphate | c0lr | 2.7.1.29 | fig|6666666.1104740.peg.1673 | -
Glycerol:NAD+ oxidoreductase | NAD + Glycerol <=> NADH + H+ + D-Glyceraldehyde | c0lr | 1.1.1.-, 1.1.1.1, 1.1.1.21 | fig|6666666.1104740.peg.1872 or fig|6666666.1104740.peg.721 or fig|6666666.1104740.peg.1532 | -